One subsystem of MegaModel for ASV00057 from 10 GCFs (ModelSEED/ProjectNotebooks), a genome-scale metabolic model of Limosilactobacillus reuteri MM4-1A: 146 reactions and 113 genes.
The model file names no subsystems; reactions are grouped by the subsystem or pathway that their identifiers have in BiGG, VMH, KEGG or MetaCyc, so a group may be only a fragment of its pathway.

reaction | equation | compartment | EC | gene rule | PMID
Demand for ATP, Cytosolic | ATP + H2O => ADP + H+ + phosphate | cytosol | - | - | -
DNA replication | => DNA replication | cytosol | - | 548485.3.peg.1040 and 548485.3.peg.1132 and 548485.3.peg.1139 and 548485.3.peg.1144 and 548485.3.peg.1145 and 548485.3.peg.1154 and 548485.3.peg.1168 and 548485.3.peg.1171 and 548485.3.peg.1172 and 548485.3.peg.1443 and 548485.3.peg.1515 and 548485.3.peg.1530 and 548485.3.peg.1683 and 548485.3.peg.1689 and 548485.3.peg.335 and 548485.3.peg.337 and 548485.3.peg.338 and 548485.3.peg.341 and 548485.3.peg.342 and 548485.3.peg.820 and 548485.3.peg.821 | -
Protein biosynthesis | => Protein biosynthesis | cytosol | - | 548485.3.peg.1 and 548485.3.peg.1041 and 548485.3.peg.1042 and 548485.3.peg.1074 and 548485.3.peg.1081 and 548485.3.peg.1115 and 548485.3.peg.1118 and 548485.3.peg.1130 and 548485.3.peg.1131 and 548485.3.peg.1390 and 548485.3.peg.1397 and 548485.3.peg.1417 and 548485.3.peg.1445 and 548485.3.peg.1446 and 548485.3.peg.1457 and 548485.3.peg.1468 and 548485.3.peg.1469 and 548485.3.peg.1476 and 548485.3.peg.1485 and 548485.3.peg.1496 and 548485.3.peg.1498 and 548485.3.peg.1516 and 548485.3.peg.1523 and 548485.3.peg.1534 and 548485.3.peg.1539 and 548485.3.peg.1572 and 548485.3.peg.1597 and 548485.3.peg.1701 and 548485.3.peg.1702 and 548485.3.peg.1706 and 548485.3.peg.1710 and 548485.3.peg.1713 and 548485.3.peg.1839 and 548485.3.peg.1844 and 548485.3.peg.247 and 548485.3.peg.332 and 548485.3.peg.334 and 548485.3.peg.336 and 548485.3.peg.343 and 548485.3.peg.399 and 548485.3.peg.425 and 548485.3.peg.442 and 548485.3.peg.459 and 548485.3.peg.498 and 548485.3.peg.502 and 548485.3.peg.531 and 548485.3.peg.777 and 548485.3.peg.778 and 548485.3.peg.781 and 548485.3.peg.782 and 548485.3.peg.783 and 548485.3.peg.784 and 548485.3.peg.785 and 548485.3.peg.786 and 548485.3.peg.787 and 548485.3.peg.788 and 548485.3.peg.789 and 548485.3.peg.790 and 548485.3.peg.791 and 548485.3.peg.792 and 548485.3.peg.793 and 548485.3.peg.794 and 548485.3.peg.795 and 548485.3.peg.796 and 548485.3.peg.797 and 548485.3.peg.798 and 548485.3.peg.799 and 548485.3.peg.800 and 548485.3.peg.801 and 548485.3.peg.805 and 548485.3.peg.806 and 548485.3.peg.807 and 548485.3.peg.809 and 548485.3.peg.814 and 548485.3.peg.815 and 548485.3.peg.823 and 548485.3.peg.824 and 548485.3.peg.825 and 548485.3.peg.922 and 548485.3.peg.992 | -
RNA transcription | => RNA transcription | cytosol | - | 548485.3.peg.1084 and 548485.3.peg.1133 and 548485.3.peg.1156 and 548485.3.peg.1529 and 548485.3.peg.1537 and 548485.3.peg.322 and 548485.3.peg.323 and 548485.3.peg.344 and 548485.3.peg.773 and 548485.3.peg.774 and 548485.3.peg.808 and 548485.3.peg.974 | -
Boundary reactions, cytosol, leaves the system: glycolaldehyde; teichuronic acid (GlcA + GalNac, 45 repeating unit).
Boundary reactions, cytosol, both ways: 4,5-dihydroxy-2,3-pentanedione; Produced biomass; Peptidoglycan polymer (n-1 subunits); 5,6-Dimethylbenzimidazole.
Boundary reactions, extracellular space, both ways: (S)-propane-1,2-diol; Propane-1,3-diol; 4-Aminobenzoate; 5-Fluorouracil; 5-Methyltetrahydrofolate; 7-Aminoclonazepam; chenodeoxycholate; Acetate; Acetaldehyde; Adenine; Adenosylcobalamin; D-alanine; L-alanine; 7-Amino Nitrozepam; L-arabinose; L-arginine; L-asparagine; L-aspartate; Biotin; benzoate; Benzamide; calcium(2+); Cob(I)alamin; Cadmium; Chloramphenicol; Cholate; Chloride; Carbon dioxide; Co2+; cytosine; Cu2+; L-cysteine; Clonazepam; Dextrin; glycochenodeoxycholate; 5,6-Dihydro-5-fluorouracil; Diacetyl; 2-deoxy-D-ribose; Ethanol; 5-Fluorocytosine; Fe2+; Fe3+; Folate; Formate; D-Fructose; Fumarate; D-Galactose; galactitol; glycocholate; D-glucose; D-gluconate; L-glutamine; L-glutamate; Glycine; glycine betaine; Glycerol; Guanine; proton; Water; Hydrogen sulfide; Hg2+; L-histidine; Hypoxanthine; L-isoleucine; potassium; D-lactate; L-lactate; Lactulose; L-leucine; L-lysine; Maltose; mannotriose (beta-1,4); Melibiose; D-Methionine; L-methionine; L-Methionine Sulfoxide; magnesium; Mn2+; Sodium; Nicotinate; Nicotinamide; Nitrosochloramphenicol; Ammonium; NMN; Nitrite; Nitrate; Nitrazepam, Benzalin, Neozepam; O2; Ornithine; Lead; L-phenylalanine; hydrogenphosphate; (R)-Pantothenate; Propanal; 1-Propanol; L-proline; Putrescine; Pyridoxine; Raffinose; D-ribose; Riboflavin; D-serine; L-serine; Siroheme; sulfate; Spermidine; Stachyose; Succinate; Sucrose; Taurine; taurocholate; taurochenodeoxycholate; 5,6,7,8-Tetrahydrofolate; Thiamin; L-threonine; Thymidine; L-tryptophan; L-tyrosine; uracil; L-valine; Xanthine; aldehydo-D-xylose; Zinc; N-acetyl-D-glucosamine; Arbutin; cellobiose; D-Glucosamine; D-Mannose; L-methionine-R-sulfoxide; D-Mannitol; Menaquinone 7; Protoheme; Ubiquinone-8; Salicin; D-glucitol; Trehalose.

Genes: 548485.3.peg.1040, 548485.3.peg.1132, 548485.3.peg.1139, 548485.3.peg.1144, 548485.3.peg.1145, 548485.3.peg.1154, 548485.3.peg.1168, 548485.3.peg.1171, 548485.3.peg.1172, 548485.3.peg.1443, 548485.3.peg.1515, 548485.3.peg.1530, 548485.3.peg.1683, 548485.3.peg.1689, 548485.3.peg.335, 548485.3.peg.337, 548485.3.peg.338, 548485.3.peg.341, 548485.3.peg.342, 548485.3.peg.820, 548485.3.peg.821, 548485.3.peg.1, 548485.3.peg.1041, 548485.3.peg.1042, 548485.3.peg.1074, 548485.3.peg.1081, 548485.3.peg.1115, 548485.3.peg.1118, 548485.3.peg.1130, 548485.3.peg.1131, 548485.3.peg.1390, 548485.3.peg.1397, 548485.3.peg.1417, 548485.3.peg.1445, 548485.3.peg.1446, 548485.3.peg.1457, 548485.3.peg.1468, 548485.3.peg.1469, 548485.3.peg.1476, 548485.3.peg.1485, 548485.3.peg.1496, 548485.3.peg.1498, 548485.3.peg.1516, 548485.3.peg.1523, 548485.3.peg.1534, 548485.3.peg.1539, 548485.3.peg.1572, 548485.3.peg.1597, 548485.3.peg.1701, 548485.3.peg.1702, 548485.3.peg.1706, 548485.3.peg.1710, 548485.3.peg.1713, 548485.3.peg.1839, 548485.3.peg.1844, 548485.3.peg.247, 548485.3.peg.332, 548485.3.peg.334, 548485.3.peg.336, 548485.3.peg.343, 548485.3.peg.399, 548485.3.peg.425, 548485.3.peg.442, 548485.3.peg.459, 548485.3.peg.498, 548485.3.peg.502, 548485.3.peg.531, 548485.3.peg.777, 548485.3.peg.778, 548485.3.peg.781, 548485.3.peg.782, 548485.3.peg.783, 548485.3.peg.784, 548485.3.peg.785, 548485.3.peg.786, 548485.3.peg.787, 548485.3.peg.788, 548485.3.peg.789, 548485.3.peg.790, 548485.3.peg.791, 548485.3.peg.792, 548485.3.peg.793, 548485.3.peg.794, 548485.3.peg.795, 548485.3.peg.796, 548485.3.peg.797, 548485.3.peg.798, 548485.3.peg.799, 548485.3.peg.800, 548485.3.peg.801, 548485.3.peg.805, 548485.3.peg.806, 548485.3.peg.807, 548485.3.peg.809, 548485.3.peg.814, 548485.3.peg.815, 548485.3.peg.823, 548485.3.peg.824, 548485.3.peg.825, 548485.3.peg.922, 548485.3.peg.992, 548485.3.peg.1084, 548485.3.peg.1133, 548485.3.peg.1156, 548485.3.peg.1529, 548485.3.peg.1537, 548485.3.peg.322, 548485.3.peg.323, 548485.3.peg.344, 548485.3.peg.773, 548485.3.peg.774, 548485.3.peg.808, 548485.3.peg.974

Subsystem: Exchange/demand reaction